Cardiolipin Biosynthesis CL(i-12:0/i-13:0/i-24:0/i-13:0) (SMP0051699, PW052607)

Organism: Homo sapiens
Category: Disease

Reactions and transport:
1. NADH + Dihydroxyacetone phosphate + Hydrogen Ion => NAD + Glycerol 3-phosphate; enzyme: Glycerol-3-phosphate dehydrogenase [NAD(+)], cytoplasmic (GPD1)
2. Isododecanoyl-CoA + Glycerol 3-phosphate => Coenzyme A + LPA(i-12:0/0:0); enzyme: Glycerol-3-phosphate acyltransferase 1, mitochondrial (GPAM)
3. LPA(i-12:0/0:0) + Isotridecanoyl-CoA => PA(i-12:0/i-13:0) + Coenzyme A; enzyme: 1-acyl-sn-glycerol-3-phosphate acyltransferase epsilon (AGPAT5)
4. PA(i-12:0/i-13:0) + Cytidine triphosphate => Pyrophosphate + CDP-DG(i-12:0/i-13:0); enzyme: Phosphatidate cytidylyltransferase 2 (CDS2); EC 2.7.7.41
5. CDP-DG(i-12:0/i-13:0) + Glycerol 3-phosphate => Cytidine monophosphate + PGP(i-12:0/i-13:0); enzyme: CDP-diacylglycerol--glycerol-3-phosphate 3-phosphatidyltransferase, mitochondrial (PGS1); EC 2.7.8.5
6. Water + PGP(i-12:0/i-13:0) => PG(i-12:0/i-13:0) + Phosphate; enzyme: Phosphatidylglycerophosphatase and protein-tyrosine phosphatase 1 (PTPMT1)
7. PG(i-12:0/i-13:0) + CDP-DG(i-24:0/i-13:0) => Cytidine monophosphate + CL(i-12:0/i-13:0/i-24:0/i-13:0); enzyme: Cardiolipin synthase (CRLS1)

Linked pathways:
Glycolysis via Dihydroxyacetone phosphate

Proteins:
Phosphatidate cytidylyltransferase 2 (CDS2, O95674); Cardiolipin synthase (CRLS1, Q9UJA2); CDP-diacylglycerol--glycerol-3-phosphate 3-phosphatidyltransferase, mitochondrial (PGS1, Q32NB8); Glycerol-3-phosphate acyltransferase 1, mitochondrial (GPAM, Q9HCL2); Glycerol-3-phosphate dehydrogenase [NAD(+)], cytoplasmic (GPD1, P21695); Phosphatidylglycerophosphatase and protein-tyrosine phosphatase 1 (PTPMT1, Q8WUK0); 1-acyl-sn-glycerol-3-phosphate acyltransferase epsilon (AGPAT5, Q9NUQ2)

Metabolites:
CDP-DG(i-12:0/i-13:0); CDP-DG(i-24:0/i-13:0); CL(i-12:0/i-13:0/i-24:0/i-13:0); Coenzyme A; Cytidine monophosphate; Cytidine triphosphate; Dihydroxyacetone phosphate; Glycerol 3-phosphate; Hydrogen Ion; Isododecanoyl-CoA; Isotridecanoyl-CoA; LPA(i-12:0/0:0); NAD; NADH; PA(i-12:0/i-13:0); PG(i-12:0/i-13:0); PGP(i-12:0/i-13:0); Phosphate; Pyrophosphate; Water

Summary:
Cardiolipin (CL) is an important component of the inner mitochondrial membrane where it constitutes about 20% of the total lipid composition. It is essential for the optimal function of numerous enzymes that are involved in mitochondrial energy metabolism. (Wikipedia) Cardiolipin biosynthesis occurs mainly in the mitochondria, but there also exists an alternative synthesis route for CDP-diacylglycerol that takes place in the endoplasmic reticulum. This second route may supplement this pathway. All membrane-localized enzymes are coloured dark green in the image. First, dihydroxyacetone phosphate (or glycerone phosphate) from glycolysis is used by the cytosolic enzyme glycerol-3-phosphate dehydrogenase [NAD(+)] to synthesize sn-glycerol 3-phosphate. Second, the mitochondrial outer membrane enzyme glycerol-3-phosphate acyltransferase esterifies an acyl-group to the sn-1 position of sn-glycerol 3-phosphate to form 1-acyl-sn-glycerol 3-phosphate (lysophosphatidic acid or LPA). Third, the enzyme 1-acyl-sn-glycerol-3-phosphate acyltransferase converts LPA into phosphatidic acid (PA or 1,2-diacyl-sn-glycerol 3-phosphate) by esterifying an acyl-group to the sn-2 position of the glycerol backbone. PA is then transferred to the inner mitochondrial membrane to continue cardiolipin synthesis. Fourth, magnesium-dependent phosphatidate cytidylyltransferase catalyzes the conversion of PA into CDP-diacylglycerol. Fifth, CDP-diacylglycerol--glycerol-3-phosphate 3-phosphatidyltransferase synthesizes phosphatidylglycerophosphate (PGP). Sixth, phosphatidylglycerophosphatase and protein-tyrosine phosphatase dephosphorylates PGP to form phosphatidylglycerol (PG). Last, cardiolipin synthase catalyzes the synthesis of cardiolipin by transferring a phosphatidyl group from a second CDP-diacylglycerol to PG. It requires a divalent metal cation cofactor. Newly synthesized cardiolipins undergo remodeling, a process carried out by the enzyme tafazzin. A mutated tafazzin gene disrupts this post-synthetic remodeling and causes Barth syndrome (BTHS), an X-linked human disease (PMID: 16973164). BTHS patients seem to lack acyl specificity and consequently, many potential cardiolipin species can exist (PMID: 16226238).

References:
PMID 16678169, PMID 21173190, PMID 22409430, PMID 18238778, PMID 16460752, PMID 24549054, PMID 7772607, PMID 14702039, PMID 17974005